Toluene degradation in Corynebacterium diphtheriae (strain 31A)
Subsystem of Path2Models BMID000000141364, a genome-scale metabolic model of Corynebacterium diphtheriae (strain 31A). It holds 1 reaction and 2 genes.
The model assigns no subsystems; reactions are grouped by the KEGG pathway of their KEGG reaction, so a group may be only a fragment of its pathway. Arrows are two-way because the pipeline did not curate directions.

1. R05599, EC 4.2.1.-
   H2O + (E)-2-benzylidenesuccinyl-CoA(5-) ⇌ 2-carboxymethyl-3-hydroxyphenylpropionyl-CoA  (intracellular)
   Genes: MetaCyc_GH9X_843_MONOMER or MetaCyc_GH9X_916_MONOMER

Genes: MetaCyc_GH9X_843_MONOMER, MetaCyc_GH9X_916_MONOMER